ecoli (jotech/gapseq): preQ0 biosynthesis
Organism: an organism or community that the file does not name
5 reactions and 1 gene.

1. GTP 7,8-8,9-dihydrolase, EC 3.5.4.16
   H2O + GTP → 2 H+ + Formate + 7,8-Dihydroneopterin 3'-triphosphate  (cytosol)
   Genes: NP_416658.1
   KEGG R00424; MetaNetX MNXR100453

2. formamidopyrimidine nucleoside triphosphate amidohydrolase, EC 3.5.4.16
   H2O + Formamidopyrimidine nucleoside triphosphate ⇌ H+ + Formate + 2,5-Diaminopyrimidine nucleoside triphosphate  (cytosol)
   Genes: NP_416658.1
   MetaNetX MNXR105382

3. 2,5-Diaminopyrimidine nucleoside triphosphate mutase, EC 3.5.4.16
   2,5-Diaminopyrimidine nucleoside triphosphate ⇌ 2,5-Diamino-6-(5'-triphosphoryl-3',4'-trihydroxy-2'-oxopentyl)- amino-4-oxopyrimidine  (cytosol)
   Genes: NP_416658.1
   KEGG R05048; MetaNetX MNXR105383

4. 2-Amino-4-hydroxy-6-(erythro-1,2,3-trihydroxypropyl) dihydropteridine triphosphate hydrolase, EC 3.5.4.16
   2,5-Diamino-6-(5'-triphosphoryl-3',4'-trihydroxy-2'-oxopentyl)- amino-4-oxopyrimidine → H2O + 7,8-Dihydroneopterin 3'-triphosphate  (cytosol)
   Genes: NP_416658.1
   KEGG R04639; MetaNetX MNXR105370

5. GTP 8,9-hydrolase, EC 3.5.4.16
   H2O + GTP → H+ + Formamidopyrimidine nucleoside triphosphate  (cytosol)
   Genes: NP_416658.1
   MetaNetX MNXR105308